Cardiolipin Biosynthesis CL(i-14:0/i-12:0/a-17:0/i-24:0)[rac] (SMP0377332)

Organism: Homo sapiens
Category: Metabolite Pathway / Metabolic

Reactions among these elements
1. Dihydroxyacetone phosphate + NADH => Glycerol 3-phosphate + NAD; catalyst: Glycerol-3-phosphate dehydrogenase [NAD(+)], cytoplasmic (GPD1)
2. Isotetradecanoyl-CoA + Glycerol 3-phosphate => Coenzyme A + LysoPA(i-14:0/0:0); catalyst: Glycerol-3-phosphate acyltransferase (GPAM)
3. LysoPA(i-14:0/0:0) + Isododecanoyl-CoA => PA(i-14:0/i-12:0) + Coenzyme A; catalyst: 1-Acyl-sn-glycerol-3-phosphate acyltransferase epsilon (AGPAT5)
4. Cytidine triphosphate + PA(i-14:0/i-12:0) => Pyrophosphate + CDP-DG(i-14:0/i-12:0); catalyst: Phosphatidate cytidylyltransferase 2 (CDS2)
5. CDP-DG(i-14:0/i-12:0) + Glycerol 3-phosphate => PGP(i-14:0/i-12:0) + Cytidine monophosphate; catalyst: CDP-diacylglycerol--glycerol-3-phosphate 3-phosphatidyltransferase, mitochondrial (PGS1)

Proteins
Glycerol-3-phosphate dehydrogenase [NAD(+)], cytoplasmic (GPD1, P21695); 1-Acyl-sn-glycerol-3-phosphate acyltransferase epsilon (AGPAT5, Q9NUQ2); Phosphatidate cytidylyltransferase 2 (CDS2, O95674); CDP-diacylglycerol--glycerol-3-phosphate 3-phosphatidyltransferase, mitochondrial (PGS1, Q32NB8); Phosphatidylglycerophosphatase and protein-tyrosine phosphatase 1 (PTPMT1, Q8WUK0); Cardiolipin synthase (CRLS1, Q9UJA2); Glycerol-3-phosphate acyltransferase

Genes in the diagram
GPAM

Metabolites
CDP-DG(a-17:0/i-24:0); CDP-DG(i-14:0/i-12:0); Coenzyme A; Cytidine monophosphate; Cytidine triphosphate; Dihydroxyacetone phosphate; Glycerol 3-phosphate; Hydrogen Ion; Isododecanoyl-CoA; Isotetradecanoyl-CoA; LysoPA(i-14:0/0:0); NAD; NADH; PA(i-14:0/i-12:0); PG(16:0/16:0); PGP(i-14:0/i-12:0); Phosphate; Pyrophosphate; Water

Description
Cardiolipin (CL) is an important component of the inner mitochondrial membrane where it constitutes about 20% of the total lipid composition. It is essential for the optimal function of numerous enzymes that are involved in mitochondrial energy metabolism (Wikipedia). Cardiolipin biosynthesis occurs mainly in the mitochondria, but there also exists an alternative synthesis route for CDP-diacylglycerol that takes place in the endoplasmic reticulum. This second route may supplement this pathway. All membrane-localized enzymes are coloured dark green in the image. First, dihydroxyacetone phosphate (or glycerone phosphate) from glycolysis is used by the cytosolic enzyme glycerol-3-phosphate dehydrogenase [NAD(+)] to synthesize sn-glycerol 3-phosphate. Second, the mitochondrial outer membrane enzyme glycerol-3-phosphate acyltransferase esterifies an acyl-group to the sn-1 position of sn-glycerol 3-phosphate to form 1-acyl-sn-glycerol 3-phosphate (lysophosphatidic acid or LPA). Third, the enzyme 1-acyl-sn-glycerol-3-phosphate acyltransferase converts LPA into phosphatidic acid (PA or 1,2-diacyl-sn-glycerol 3-phosphate) by esterifying an acyl-group to the sn-2 position of the glycerol backbone. PA is then transferred to the inner mitochondrial membrane to continue cardiolipin synthesis. Fourth, magnesium-dependent phosphatidate cytidylyltransferase catalyzes the conversion of PA into CDP-diacylglycerol. Fifth, CDP-diacylglycerol--glycerol-3-phosphate 3-phosphatidyltransferase synthesizes phosphatidylglycerophosphate (PGP). Sixth, phosphatidylglycerophosphatase and protein-tyrosine phosphatase dephosphorylates PGP to form phosphatidylglycerol (PG). Last, cardiolipin synthase catalyzes the synthesis of cardiolipin by transferring a phosphatidyl group from a second CDP-diacylglycerol to PG. It requires a divalent metal cation cofactor.

References
PMID 16678169, PMID 21173190, PMID 22409430, PMID 16460752, PMID 24549054, PMID 7772607, PMID 14702039, PMID 17974005